Pathway: Fatty acid biosynthesis - Porphyrobacter sp. CACIAM 03H1
KEGG pathway porc00061
Organism: Porphyrobacter sp. CACIAM 03H1 (Prokaryotes > Bacteria > Alphaproteobacteria > Porphyrobacter)
Derived from the reference map by orthology, which does not show that the pathway is active here.
Only part of this genome's gene assignments is listed here.
Class: Metabolism > Lipid metabolism

[Fatty acid biosynthesis, elongation (module M00083, complete in this genome)]
1) Acetyl-[acyl-carrier protein] + Malonyl-[acyl-carrier protein] => Acetoacetyl-[acp]. Acetyl-[acyl-carrier protein] + Malonyl-[acyl-carrier protein] <=> Acetoacetyl-[acp] + CO2 + Acyl-carrier protein (R04355, EC 2.3.1.179). Catalysed by 3-oxoacyl-[acyl-carrier-protein] synthase II: fabF (CBR61_08410).
2) Acetoacetyl-[acp] <=> (3R)-3-Hydroxybutanoyl-[acyl-carrier protein]. (3R)-3-Hydroxybutanoyl-[acyl-carrier protein] + NADP+ <=> Acetoacetyl-[acp] + NADPH + H+ (R04533, EC 1.1.1.100). Catalysed by 3-oxoacyl-[acyl-carrier protein] reductase: fabG (CBR61_11670), CBR61_14845.
3) (3R)-3-Hydroxybutanoyl-[acyl-carrier protein] <=> But-2-enoyl-[acyl-carrier protein]. (3R)-3-Hydroxybutanoyl-[acyl-carrier protein] <=> But-2-enoyl-[acyl-carrier protein] + H2O (R04428, EC 4.2.1.59). Catalysed by 3-hydroxyacyl-[acyl-carrier-protein] dehydratase: fabZ (CBR61_08255).
4) But-2-enoyl-[acyl-carrier protein] <=> Butyryl-[acp]. Reaction R04429 or R04430.
5) Butyryl-[acp] + Malonyl-[acyl-carrier protein] => 3-Oxohexanoyl-[acp]. Butyryl-[acp] + Malonyl-[acyl-carrier protein] <=> 3-Oxohexanoyl-[acp] + CO2 + Acyl-carrier protein (R04952, EC 2.3.1.179). Catalysed by 3-oxoacyl-[acyl-carrier-protein] synthase II: fabF.
6) 3-Oxohexanoyl-[acp] <=> (3R)-3-Hydroxyhexanoyl-[acyl-carrier protein]. (3R)-3-Hydroxyhexanoyl-[acyl-carrier protein] + NADP+ <=> 3-Oxohexanoyl-[acp] + NADPH + H+ (R04953, EC 1.1.1.100). Catalysed by 3-oxoacyl-[acyl-carrier protein] reductase: fabG, CBR61_14845.
7) (3R)-3-Hydroxyhexanoyl-[acyl-carrier protein] <=> trans-Hex-2-enoyl-[acp]. (3R)-3-Hydroxyhexanoyl-[acyl-carrier protein] <=> trans-Hex-2-enoyl-[acp] + H2O (R04954, EC 4.2.1.59). Catalysed by 3-hydroxyacyl-[acyl-carrier-protein] dehydratase: fabZ.
8) trans-Hex-2-enoyl-[acp] <=> Hexanoyl-[acp]. Reaction R04955 or R04956.
9) Hexanoyl-[acp] + Malonyl-[acyl-carrier protein] => 3-Oxooctanoyl-[acp]. Hexanoyl-[acp] + Malonyl-[acyl-carrier protein] <=> 3-Oxooctanoyl-[acp] + CO2 + Acyl-carrier protein (R04957, EC 2.3.1.179). Catalysed by 3-oxoacyl-[acyl-carrier-protein] synthase II: fabF.
10) 3-Oxooctanoyl-[acp] <=> (3R)-3-Hydroxyoctanoyl-[acyl-carrier protein]. (3R)-3-Hydroxyoctanoyl-[acyl-carrier protein] + NADP+ <=> 3-Oxooctanoyl-[acp] + NADPH + H+ (R04536, EC 1.1.1.100). Catalysed by 3-oxoacyl-[acyl-carrier protein] reductase: fabG, CBR61_14845.
11) (3R)-3-Hydroxyoctanoyl-[acyl-carrier protein] <=> trans-Oct-2-enoyl-[acp]. (3R)-3-Hydroxyoctanoyl-[acyl-carrier protein] <=> trans-Oct-2-enoyl-[acp] + H2O (R04537, EC 4.2.1.59). Catalysed by 3-hydroxyacyl-[acyl-carrier-protein] dehydratase: fabZ.
12) trans-Oct-2-enoyl-[acp] <=> Octanoyl-[acp]. Reaction R04958 or R04959.
13) Octanoyl-[acp] + Malonyl-[acyl-carrier protein] => 3-Oxodecanoyl-[acp]. Octanoyl-[acp] + Malonyl-[acyl-carrier protein] <=> 3-Oxodecanoyl-[acp] + CO2 + Acyl-carrier protein (R04960, EC 2.3.1.179). Catalysed by 3-oxoacyl-[acyl-carrier-protein] synthase II: fabF.
14) 3-Oxodecanoyl-[acp] <=> (3R)-3-Hydroxydecanoyl-[acyl-carrier protein]. (3R)-3-Hydroxydecanoyl-[acyl-carrier protein] + NADP+ <=> 3-Oxodecanoyl-[acp] + NADPH (R04534, EC 1.1.1.100). Catalysed by 3-oxoacyl-[acyl-carrier protein] reductase: fabG, CBR61_14845.
15) (3R)-3-Hydroxydecanoyl-[acyl-carrier protein] <=> trans-Dec-2-enoyl-[acp]. (3R)-3-Hydroxydecanoyl-[acyl-carrier protein] <=> trans-Dec-2-enoyl-[acp] + H2O (R04535, EC 4.2.1.59). Catalysed by 3-hydroxyacyl-[acyl-carrier-protein] dehydratase: fabZ.
16) trans-Dec-2-enoyl-[acp] <=> Decanoyl-[acp]. Reaction R04961 or R04962.
17) Decanoyl-[acp] + Malonyl-[acyl-carrier protein] => 3-Oxododecanoyl-[acp]. Decanoyl-[acp] + Malonyl-[acyl-carrier protein] <=> 3-Oxododecanoyl-[acp] + CO2 + Acyl-carrier protein (R04963, EC 2.3.1.179). Catalysed by 3-oxoacyl-[acyl-carrier-protein] synthase II: fabF.
18) 3-Oxododecanoyl-[acp] <=> (3R)-3-Hydroxydodecanoyl-[acyl-carrier protein]. (3R)-3-Hydroxydodecanoyl-[acyl-carrier protein] + NADP+ <=> 3-Oxododecanoyl-[acp] + NADPH + H+ (R04964, EC 1.1.1.100). Catalysed by 3-oxoacyl-[acyl-carrier protein] reductase: fabG, CBR61_14845.
19) (3R)-3-Hydroxydodecanoyl-[acyl-carrier protein] <=> trans-Dodec-2-enoyl-[acp]. (3R)-3-Hydroxydodecanoyl-[acyl-carrier protein] <=> trans-Dodec-2-enoyl-[acp] + H2O (R04965, EC 4.2.1.59). Catalysed by 3-hydroxyacyl-[acyl-carrier-protein] dehydratase: fabZ.
20) trans-Dodec-2-enoyl-[acp] <=> Dodecanoyl-[acyl-carrier protein]. Reaction R04724 or R04725.
21) Dodecanoyl-[acyl-carrier protein] + Malonyl-[acyl-carrier protein] => 3-Oxotetradecanoyl-[acp]. Dodecanoyl-[acyl-carrier protein] + Malonyl-[acyl-carrier protein] <=> 3-Oxotetradecanoyl-[acp] + CO2 + Acyl-carrier protein (R04726, EC 2.3.1.179). Catalysed by 3-oxoacyl-[acyl-carrier-protein] synthase II: fabF.
22) 3-Oxotetradecanoyl-[acp] <=> (3R)-3-Hydroxytetradecanoyl-[acyl-carrier protein]. (3R)-3-Hydroxytetradecanoyl-[acyl-carrier protein] + NADP+ <=> 3-Oxotetradecanoyl-[acp] + NADPH + H+ (R04566, EC 1.1.1.100). Catalysed by 3-oxoacyl-[acyl-carrier protein] reductase: fabG, CBR61_14845.
23) (3R)-3-Hydroxytetradecanoyl-[acyl-carrier protein] <=> trans-Tetradec-2-enoyl-[acp]. (3R)-3-Hydroxytetradecanoyl-[acyl-carrier protein] <=> trans-Tetradec-2-enoyl-[acp] + H2O (R04568, EC 4.2.1.59). Catalysed by 3-hydroxyacyl-[acyl-carrier-protein] dehydratase: fabZ.
24) trans-Tetradec-2-enoyl-[acp] <=> Tetradecanoyl-[acp]. Reaction R04966 or R04967.
25) Tetradecanoyl-[acp] + Malonyl-[acyl-carrier protein] => 3-Oxohexadecanoyl-[acp]. Tetradecanoyl-[acp] + Malonyl-[acyl-carrier protein] <=> 3-Oxohexadecanoyl-[acp] + CO2 + Acyl-carrier protein (R04968, EC 2.3.1.179). Catalysed by 3-oxoacyl-[acyl-carrier-protein] synthase II: fabF.
26) 3-Oxohexadecanoyl-[acp] <=> (3R)-3-Hydroxypalmitoyl-[acyl-carrier protein]. (3R)-3-Hydroxypalmitoyl-[acyl-carrier protein] + NADP+ <=> 3-Oxohexadecanoyl-[acp] + NADPH + H+ (R04543, EC 1.1.1.100). Catalysed by 3-oxoacyl-[acyl-carrier protein] reductase: fabG, CBR61_14845.
27) (3R)-3-Hydroxypalmitoyl-[acyl-carrier protein] <=> trans-Hexadec-2-enoyl-[acp]. (3R)-3-Hydroxypalmitoyl-[acyl-carrier protein] <=> trans-Hexadec-2-enoyl-[acp] + H2O (R04544, EC 4.2.1.59). Catalysed by 3-hydroxyacyl-[acyl-carrier-protein] dehydratase: fabZ.
28) trans-Hexadec-2-enoyl-[acp] <=> Hexadecanoyl-[acp]. Reaction R04969 or R04970.

[Further reactions]
Acetyl-CoA <=> Malonyl-CoA. ATP + Acetyl-CoA + HCO3- <=> ADP + Orthophosphate + Malonyl-CoA (R00742, EC 6.4.1.2). Catalysed by acetyl-CoA carboxylase, biotin carboxylase subunit: accC (CBR61_07965); acetyl-CoA carboxylase biotin carboxyl carrier protein: accB (CBR61_07970).
Hexadecanoic acid => Palmitoyl-CoA. ATP + Hexadecanoic acid + CoA <=> AMP + Palmitoyl-CoA + Diphosphate (R01280, EC 6.2.1.3). Catalysed by long-chain-fatty-acid---CoA ligase: CBR61_01835.
Acyl-[acyl-carrier protein] + Malonyl-[acyl-carrier protein] => 3-Oxoacyl-[acyl-carrier protein]. Acyl-[acyl-carrier protein] + Malonyl-[acyl-carrier protein] <=> 3-Oxoacyl-[acyl-carrier protein] + CO2 + Acyl-carrier protein (R02768, EC 2.3.1.179). Catalysed by 3-oxoacyl-[acyl-carrier-protein] synthase II: fabF.
3-Oxoacyl-[acyl-carrier protein] <=> (3R)-3-Hydroxyacyl-[acyl-carrier protein]. (3R)-3-Hydroxyacyl-[acyl-carrier protein] + NADP+ <=> 3-Oxoacyl-[acyl-carrier protein] + NADPH + H+ (R02767, EC 1.1.1.100). Catalysed by 3-oxoacyl-[acyl-carrier protein] reductase: fabG, CBR61_14845.
(3R)-3-Hydroxyacyl-[acyl-carrier protein] <=> trans-2,3-Dehydroacyl-[acyl-carrier protein]. (3R)-3-Hydroxyacyl-[acyl-carrier protein] <=> trans-2,3-Dehydroacyl-[acyl-carrier protein] + H2O (R10208, EC 4.2.1.59). Catalysed by 3-hydroxyacyl-[acyl-carrier-protein] dehydratase: fabZ.
Hexadecanoyl-[acp] + Malonyl-[acyl-carrier protein] => 3-Oxostearoyl-[acp]. Hexadecanoyl-[acp] + Malonyl-[acyl-carrier protein] <=> 3-Oxostearoyl-[acp] + Acyl-carrier protein + CO2 (R07762, EC 2.3.1.179). Catalysed by 3-oxoacyl-[acyl-carrier-protein] synthase II: fabF.
3-Oxostearoyl-[acp] <=> (3R)-3-Hydroxyoctadecanoyl-[acyl-carrier protein]. 3-Oxostearoyl-[acp] + NADPH + H+ <=> (3R)-3-Hydroxyoctadecanoyl-[acyl-carrier protein] + NADP+ (R07763, EC 1.1.1.100). Catalysed by 3-oxoacyl-[acyl-carrier protein] reductase: fabG, CBR61_14845.
(3R)-3-Hydroxyoctadecanoyl-[acyl-carrier protein] <=> (2E)-Octadecenoyl-[acp]. (3R)-3-Hydroxyoctadecanoyl-[acyl-carrier protein] <=> (2E)-Octadecenoyl-[acp] + H2O (R07764, EC 2.3.1.-, 4.2.1.-). Catalysed by 3-hydroxyacyl-[acyl-carrier-protein] dehydratase: fabZ.
Long-chain fatty acid => Long-chain acyl-CoA. ATP + Long-chain fatty acid + CoA <=> AMP + Diphosphate + Long-chain acyl-CoA (R00390, EC 6.2.1.3). Catalysed by long-chain-fatty-acid---CoA ligase: CBR61_01835.

[Modules complete in this genome]
beta-Oxidation, acyl-CoA synthesis (M00086)
Fatty acid biosynthesis, elongation (M00083)
